Folate metabolism in Clostridiaceae nov ERR2221146
Subsystem of AGORA2 Clostridiaceae nov ERR2221146, a genome-scale metabolic model of Clostridiaceae nov ERR2221146, version 2.01. It holds 22 reactions and 17 genes.

reaction | equation | compartment | EC | gene rule | PMID
4-amino-4-deoxychorismate synthase | chorismate + L-glutamine -> 4-amino-4-deoxychorismate + L-glutamate | cytosol | 2.6.1.85 | ERR2221146.contigs.RAST.CDS.4107 or ERR2221146.contigs.RAST.CDS.2562 or ERR2221146.contigs.RAST.CDS.4106 | -
4-aminobenzoate synthase | 4-amino-4-deoxychorismate -> 4-Aminobenzoate + H+ + Pyruvate | cytosol | 4.1.3.38 | ERR2221146.contigs.RAST.CDS.4105 | -
dihydropteroate synthase | 2-Amino-4-hydroxy-6-hydroxymethyl-7,8-dihydropteridine + 4-Aminobenzoate -> Dihydropteroate + H2O | cytosol | 2.5.1.15 | ERR2221146.contigs.RAST.CDS.316 | -
dihydrofolate synthase | ATP + Dihydropteroate + L-glutamate -> ADP + 7,8-Dihydrofolate + H+ + phosphate | cytosol | 6.3.2.12 | ERR2221146.contigs.RAST.CDS.3758 and ERR2221146.contigs.RAST.CDS.3758 | -
dihydrofolate reductase | 7,8-Dihydrofolate + NADP+ <-> Folate + NADPH | cytosol | 1.5.1.3 | ERR2221146.contigs.RAST.CDS.956 or ERR2221146.contigs.RAST.CDS.2364 | -
Dihydrofolate Reductase | 7,8-Dihydrofolate + H+ + NADPH <-> NADP+ + 5,6,7,8-Tetrahydrofolate | cytosol | 1.5.1.3 | ERR2221146.contigs.RAST.CDS.2364 or ERR2221146.contigs.RAST.CDS.956 | -
TetrahydrofolateL-glutamate gamma-ligase (ADP-forming) | ATP + L-glutamate + 5,6,7,8-Tetrahydrofolate -> ADP + H+ + phosphate + Tetrahydrofolyl-[Glu](2) | cytosol | 6.3.2.17 | ERR2221146.contigs.RAST.CDS.3758 and ERR2221146.contigs.RAST.CDS.3758 | -
Formate-Tetrahydrofolate Ligase | ATP + Formate + 5,6,7,8-Tetrahydrofolate -> 10-Formyltetrahydrofolate + ADP + phosphate | cytosol | 6.3.2.17 | ERR2221146.contigs.RAST.CDS.1357 | -
Folylpolyglutamate Synthetase (10Fthf) | 10-Formyltetrahydrofolate + ATP + 4 L-glutamate -> 10-formyltetrahydrofolate-[Glu](5) + ADP + 3 H2O + H+ + phosphate | cytosol | 6.3.2.17 | ERR2221146.contigs.RAST.CDS.3758 and ERR2221146.contigs.RAST.CDS.3758 | -
Methenyltetrahydrofolate Cyclohydrolase | H2O + 5,10-Methenyltetrahydrofolate <-> 10-Formyltetrahydrofolate + H+ | cytosol | 3.5.4.9 | ERR2221146.contigs.RAST.CDS.1357 or (ERR2221146.contigs.RAST.CDS.3464 and ERR2221146.contigs.RAST.CDS.3464) | -
dihydropteroate synthase | 2-Amino-4-hydroxy-6-hydroxymethyl-7,8-dihydropteridine diphosphate + 4-Aminobenzoate -> Dihydropteroate + Diphosphate | cytosol | 2.5.1.15 | ERR2221146.contigs.RAST.CDS.316 | -
alkaline phosphatase (Dihydroneopterin) | 7,8-dihydroneopterin 3-triphosphate(4-) + 3 H2O -> Dihydroneopterin + 2 H+ + 3 phosphate | cytosol | 3.1.3.1 | ERR2221146.contigs.RAST.CDS.458 or ERR2221146.contigs.RAST.CDS.317 | -
dihydroneopterin aldolase | Dihydroneopterin -> 2-Amino-4-hydroxy-6-hydroxymethyl-7,8-dihydropteridine + glycolaldehyde | cytosol | 4.1.2.25 | ERR2221146.contigs.RAST.CDS.315 | -
2-amino-4-hydroxy-6-hydroxymethyldihydropteridine diphosphokinase | 2-Amino-4-hydroxy-6-hydroxymethyl-7,8-dihydropteridine + ATP -> 2-Amino-4-hydroxy-6-hydroxymethyl-7,8-dihydropteridine diphosphate + AMP + H+ | cytosol | 2.7.6.3 | ERR2221146.contigs.RAST.CDS.315 | -
Formiminotetrahydrofolate Cyclodeaminase (Ec 4.3.1.4) | 5-Formiminotetrahydrofolate + 2 H+ <-> 5,10-Methenyltetrahydrofolate + Ammonium | cytosol | 3.2.1.18 | ERR2221146.contigs.RAST.CDS.4069 | -
Methylenetetrahydrofolate Dehydrogenase (NADP) | 5,10-Methylenetetrahydrofolate + NADP+ <-> 5,10-Methenyltetrahydrofolate + NADPH | cytosol | 1.5.1.5 | ERR2221146.contigs.RAST.CDS.3464 and ERR2221146.contigs.RAST.CDS.3464 | -
5-Formethyltetrahydrofolate Cyclo-Ligase | 5-formyltetrahydrofolate(2-) + ATP -> ADP + 5,10-Methenyltetrahydrofolate + phosphate | cytosol | 6.3.3.2 | ERR2221146.contigs.RAST.CDS.3662 | -
methylenetetrahydrofolate reductase NADPH2 | 5-Methyltetrahydrofolate + NADP+ <-> 2 H+ + 5,10-Methylenetetrahydrofolate + NADPH | cytosol | 1.5.1.20 | ERR2221146.contigs.RAST.CDS.208 | -
GTP 7, 8-8, 9-Dihydrolase | GTP + H2O -> Formamidopyrimidine nucleoside triphosphate | cytosol | 3.5.4.16 | ERR2221146.contigs.RAST.CDS.1746 | -
Formamidopyrimidine Nucleoside Triphosphate 7, 8-8, 9-Dihydrolase | Formamidopyrimidine nucleoside triphosphate + H2O -> 2,5-Diaminopyrimidine nucleoside triphosphate + Formate + H+ | cytosol | 3.5.4.16 | ERR2221146.contigs.RAST.CDS.1746 | -
GTP 7, 8-8, 9-Dihydrolase | 2,5-Diaminopyrimidine nucleoside triphosphate -> 2,5-Diamino-6-(5-triphosphoryl-3,4-trihydroxy-2-oxopentyl)- amino-4-oxopyrimidine | cytosol | 3.5.4.16 | ERR2221146.contigs.RAST.CDS.1746 | -
2-Amino-4-Hydroxy-6- (Erythro-1, 2, 3-Trihydroxypropyl) Dihydropteridine Triphosphate 7, 8-8, 9-Dihydrolase | 7,8-dihydroneopterin 3-triphosphate(4-) + H2O -> 2,5-Diamino-6-(5-triphosphoryl-3,4-trihydroxy-2-oxopentyl)- amino-4-oxopyrimidine | cytosol | 3.5.4.16 | ERR2221146.contigs.RAST.CDS.1746 | -